Pyruvate metabolism in Gardnerella vaginalis
Subsystem of 2702.481 (emmamglass/bacterialvaginosis_interactions), a genome-scale metabolic model of Gardnerella vaginalis. It holds 4 reactions and 4 genes.
The model file names no subsystems; reactions are grouped by the subsystem or pathway that their identifiers have in BiGG, VMH, KEGG or MetaCyc, so a group may be only a fragment of its pathway.
Gene identifiers with a prefix, such as ptt:VY86_02615, appear to be sequence matches in KEGG and can belong to other species.

- (R)-S-Lactoylglutathione + H2O <-> GSH + D-Lactate + H+ in the cytosol. Glyoxalase Ii (EC 3.1.2.6), encoded by ptt:VY86_02615.
- NTP + Pyruvate <-> NDP + Phosphoenolpyruvate + H+ in the cytosol. NTP:pyruvate O2-phosphotransferase (EC 2.7.1.40), encoded by gvg:HMPREF0421_20976.
- Phosphoenolpyruvate + H2O + CO2 <-> Oxaloacetate + Phosphate + H+ in the cytosol. Phosphoenolpyruvate Carboxylase (EC 4.1.1.31), encoded by gvh:HMPREF9231_0029.
- CoA + Pyruvate <-> Acetyl-CoA + Formate in the cytosol. Pyruvate Formate Lyase (EC 2.3.1.54), encoded by gvg:HMPREF0421_20633.